L-glutamine degradation I in an organism or community that the file does not name
Subsystem of DP (cumbof/muODE), a genome-scale metabolic model of an organism or community that the file does not name. It holds 4 reactions and 2 genes.

1. L-Glutamine amidohydrolase (rxn00189_c0), EC 3.5.1.38, 3.5.1.2
   H2O + L-Glutamine => NH3 + L-Glutamate  (cytosol)
   Genes: DS996359_1_209
   KEGG R00256; MetaNetX MNXR100030

2. L-Asparagine amidohydrolase (rxn00342_c0), EC 3.5.1.38, 3.5.1.2
   H2O + L-Asparagine => NH3 + L-Aspartate  (cytosol)
   Genes: DS996359_1_209
   KEGG R00485; MetaNetX MNXR96056

3. L-Aspartate ammonia-lyase (rxn00347_c0), EC 4.3.1.1
   L-Aspartate => NH3 + Fumarate  (cytosol)
   Genes: DS996359_1_209 or DS996355_1_428
   KEGG R00490; MetaNetX MNXR96099

4. D-Glutamine amidohydrolase (rxn01153_c0), EC 3.5.1.38, 3.5.1.2
   H2O + D-Glutamine => NH3 + D-Glutamate  (cytosol)
   Genes: DS996359_1_209
   KEGG R01579; MetaNetX MNXR107063